Pathway: Pentose phosphate pathway - Halomonas sp. A020
KEGG pathway haaz00030
Organism: Halomonas sp. A020 (Prokaryotes > Bacteria > other Gammaproteobacteria > Halomonas)
Derived from the reference map by orthology, which does not show that the pathway is active here.
Class: Metabolism > Carbohydrate metabolism

Pentose phosphate pathway, non-oxidative phase, fructose-6P => ribose-5P (module M00007, complete in this genome):
Step 1: D-Fructose 6-phosphate + D-Glyceraldehyde 3-phosphate <=> D-Erythrose 4-phosphate + D-Xylulose 5-phosphate (R01067, EC 2.2.1.1). Catalysed by transketolase: HaloA020_12410.
Step 2: D-Erythrose 4-phosphate + D-Fructose 6-phosphate <=> Sedoheptulose 7-phosphate + D-Glyceraldehyde 3-phosphate. Sedoheptulose 7-phosphate + D-Glyceraldehyde 3-phosphate <=> D-Erythrose 4-phosphate + D-Fructose 6-phosphate (R08575, EC 2.2.1.2). Catalysed by transaldolase: tal (HaloA020_24630).
Step 3: Sedoheptulose 7-phosphate + D-Glyceraldehyde 3-phosphate <=> D-Ribose 5-phosphate + D-Xylulose 5-phosphate (R01641, EC 2.2.1.1). Catalysed by transketolase: HaloA020_12410.
Step 4: D-Xylulose 5-phosphate <=> D-Ribulose 5-phosphate. D-Ribulose 5-phosphate <=> D-Xylulose 5-phosphate (R01529, EC 5.1.3.1). Catalysed by ribulose-phosphate 3-epimerase: HaloA020_24050.
Step 5: D-Ribulose 5-phosphate <=> D-Ribose 5-phosphate. D-Ribose 5-phosphate <=> D-Ribulose 5-phosphate (R01056, EC 5.3.1.6). Catalysed by ribose 5-phosphate isomerase A: rpiA (HaloA020_12100).

Entner-Doudoroff pathway, glucose-6P => glyceraldehyde-3P + pyruvate (module M00008, complete in this genome):
Step 1: beta-D-Glucose 6-phosphate => D-Glucono-1,5-lactone 6-phosphate. beta-D-Glucose 6-phosphate + NADP+ <=> D-Glucono-1,5-lactone 6-phosphate + NADPH + H+ (R02736, EC 1.1.1.363, 1.1.1.49). Catalysed by glucose-6-phosphate 1-dehydrogenase: zwf (HaloA020_25740).
Step 2: D-Glucono-1,5-lactone 6-phosphate => 6-Phospho-D-gluconate. D-Glucono-1,5-lactone 6-phosphate + H2O <=> 6-Phospho-D-gluconate (R02035, EC 3.1.1.31). Catalysed by 6-phosphogluconolactonase: HaloA020_25750.
Step 3: 6-Phospho-D-gluconate => 2-Dehydro-3-deoxy-6-phospho-D-gluconate. 6-Phospho-D-gluconate <=> 2-Dehydro-3-deoxy-6-phospho-D-gluconate + H2O (R02036, EC 4.2.1.12). Catalysed by phosphogluconate dehydratase: edd (HaloA020_25810).
Step 4: 2-Dehydro-3-deoxy-6-phospho-D-gluconate <=> D-Glyceraldehyde 3-phosphate + Pyruvate (R05605, EC 4.1.2.14). Catalysed by 2-dehydro-3-deoxyphosphogluconate aldolase / (4S)-4-hydroxy-2-oxoglutarate aldolase: eda (HaloA020_25760).

Pentose phosphate pathway (Pentose phosphate cycle) (module M00004, partly present):
Step 1: beta-D-Glucose 6-phosphate => D-Glucono-1,5-lactone 6-phosphate. Reaction R02736 (zwf), as in step 1 of module M00008. Alternatively: beta-D-Glucose 6-phosphate + NAD+ <=> D-Glucono-1,5-lactone 6-phosphate + NADH + H+ (R10907, EC 1.1.1.363). Catalysed by glucose-6-phosphate 1-dehydrogenase: zwf.
Step 2: D-Glucono-1,5-lactone 6-phosphate => 6-Phospho-D-gluconate. Reaction R02035 (HaloA020_25750), as in step 2 of module M00008.
Step 3: 6-Phospho-D-gluconate => D-Ribulose 5-phosphate. Reaction R01528 or R10221. No gene is listed for this step.
Step 4: D-Ribulose 5-phosphate <=> D-Xylulose 5-phosphate. Reaction R01529 (HaloA020_24050), as in step 4 of module M00007.
Step 5: From the product of step 3: D-Ribulose 5-phosphate <=> D-Ribose 5-phosphate. Reaction R01056 (rpiA), as in step 5 of module M00007.
Step 6: D-Ribose 5-phosphate + D-Xylulose 5-phosphate <=> Sedoheptulose 7-phosphate + D-Glyceraldehyde 3-phosphate. Reaction R01641 (HaloA020_12410), as in step 3 of module M00007.
Step 7: Sedoheptulose 7-phosphate + D-Glyceraldehyde 3-phosphate <=> D-Erythrose 4-phosphate + D-Fructose 6-phosphate. Reaction R08575 (tal), as in step 2 of module M00007.
Step 8: D-Erythrose 4-phosphate + D-Xylulose 5-phosphate <=> D-Fructose 6-phosphate + D-Glyceraldehyde 3-phosphate. Reaction R01067 (HaloA020_12410), as in step 1 of module M00007.
Step 9: D-Fructose 6-phosphate <=> alpha-D-Glucose 6-phosphate. alpha-D-Glucose 6-phosphate <=> D-Fructose 6-phosphate (R13199, EC 5.3.1.9). Catalysed by glucose-6-phosphate isomerase: pgi_1 (HaloA020_25460), pgi_2 (HaloA020_34490), pgi_3 (HaloA020_35440).
Step 10: alpha-D-Glucose 6-phosphate <=> beta-D-Glucose 6-phosphate (R02739, EC 5.3.1.9). Catalysed by glucose-6-phosphate isomerase: pgi_1, pgi_2, pgi_3.

Formaldehyde assimilation, ribulose monophosphate pathway (module M00345, partly present):
Step 1: D-Ribulose 5-phosphate + Formaldehyde <=> D-arabino-Hex-3-ulose 6-phosphate. Reaction R05338. No gene is listed for this step.
Step 2: D-arabino-Hex-3-ulose 6-phosphate <=> D-Fructose 6-phosphate. Reaction R05339. No gene is listed for this step.
Step 3: D-Fructose 6-phosphate => D-Fructose 1,6-bisphosphate. ATP + D-Fructose 6-phosphate <=> ADP + D-Fructose 1,6-bisphosphate (R00756, EC 2.7.1.11). Catalysed by ATP-dependent phosphofructokinase / diphosphate-dependent phosphofructokinase: pfp (HaloA020_31440).
Step 4: D-Fructose 1,6-bisphosphate <=> D-Glyceraldehyde 3-phosphate. D-Fructose 1,6-bisphosphate <=> Glycerone phosphate + D-Glyceraldehyde 3-phosphate (R01068, EC 4.1.2.13). Catalysed by fructose-bisphosphate aldolase, class II: fba (HaloA020_12360).

Further reactions:
- D-Ribose 5-phosphate <=> 5-Phospho-alpha-D-ribose 1-diphosphate. ATP + D-Ribose 5-phosphate <=> AMP + 5-Phospho-alpha-D-ribose 1-diphosphate (R01049, EC 2.7.6.1). Catalysed by ribose-phosphate pyrophosphokinase: prs (HaloA020_23690).
- D-Fructose 6-phosphate <=> D-Fructose 1,6-bisphosphate. Diphosphate + D-Fructose 6-phosphate <=> Orthophosphate + D-Fructose 1,6-bisphosphate (R00764, EC 2.7.1.90). Catalysed by ATP-dependent phosphofructokinase / diphosphate-dependent phosphofructokinase: pfp.
- alpha-D-Glucose 6-phosphate <=> beta-D-Fructose 6-phosphate (R02740, EC 5.3.1.9). Catalysed by glucose-6-phosphate isomerase: pgi_1, pgi_2, pgi_3.
- D-Gluconic acid => 6-Phospho-D-gluconate. ATP + D-Gluconic acid <=> ADP + 6-Phospho-D-gluconate (R01737, EC 2.7.1.12). Catalysed by gluconokinase: gntV (HaloA020_21440).
- alpha-D-Ribose 1-phosphate <=> D-Ribose 5-phosphate (R01057, EC 5.4.2.2, 5.4.2.7). Catalysed by phosphoglucomutase: pgm (HaloA020_35450); phosphopentomutase: deoB (HaloA020_20630); phosphomannomutase / phosphoglucomutase: algC (HaloA020_16080).
- 2-Deoxy-D-ribose 1-phosphate <=> 2-Deoxy-D-ribose 5-phosphate (R02749, EC 5.4.2.7). Catalysed by phosphopentomutase: deoB.
- 2-Deoxy-D-ribose 5-phosphate <=> D-Glyceraldehyde 3-phosphate. 2-Deoxy-D-ribose 5-phosphate <=> D-Glyceraldehyde 3-phosphate + Acetaldehyde (R01066, EC 4.1.2.4). Catalysed by deoxyribose-phosphate aldolase: deoC (HaloA020_20650).
- D-Glucose => D-Glucono-1,5-lactone. D-Glucose + Ubiquinone <=> D-Glucono-1,5-lactone + Ubiquinol (R06620, EC 1.1.5.2). Catalysed by quinoprotein glucose dehydrogenase: gcd_1 (HaloA020_19780), gcd_2 (HaloA020_34360).

Modules complete in this genome:
- PRPP biosynthesis, ribose-5P => PRPP (M00005)
- Pentose phosphate pathway, non-oxidative phase, fructose-6P => ribose-5P (M00007)
- Entner-Doudoroff pathway, glucose-6P => glyceraldehyde-3P + pyruvate (M00008)
